Metabolic pathways - Sandaracinus amylolyticus (part 3 of 8)
KEGG pathway samy01100
Organism: Sandaracinus amylolyticus (Prokaryotes > Bacteria > Myxococcota > Sandaracinus)
The steps and any description are KEGG's general ones. This genome's genes are matched to them by orthology.

[Molybdenum cofactor biosynthesis, GTP => molybdenum cofactor (module M00880, complete in this genome)]
(5) Adenylated molybdopterin <=> Molybdoenzyme molybdenum cofactor. Adenylated molybdopterin + Molybdate <=> Molybdoenzyme molybdenum cofactor + AMP + H2O (R09735, EC 2.10.1.1). Catalysed by molybdopterin molybdotransferase: DB32_003494.

[Methionine degradation (module M00035, complete in this genome)]
(1) L-Methionine <=> S-Adenosyl-L-methionine. Orthophosphate + Diphosphate + S-Adenosyl-L-methionine <=> ATP + L-Methionine + H2O (R00177, EC 2.5.1.6). Catalysed by S-adenosylmethionine synthetase: DB32_000329, DB32_007373.
(2) S-Adenosyl-L-methionine <=> S-Adenosyl-L-homocysteine. S-Adenosyl-L-methionine + DNA cytosine <=> S-Adenosyl-L-homocysteine + 5-Methylcytosine in DNA (R04858, EC 2.1.1.37). Catalysed by DNA (cytosine-5)-methyltransferase 1: DB32_003192, DB32_005997.
(3) S-Adenosyl-L-homocysteine <=> L-Homocysteine. S-Adenosyl-L-homocysteine + H2O <=> Adenosine + L-Homocysteine (R00192, EC 3.13.2.1). Catalysed by adenosylhomocysteinase: DB32_002633.
(4) L-Serine + L-Homocysteine <=> L-Cystathionine. L-Serine + L-Homocysteine <=> L-Cystathionine + H2O (R01290, EC 4.2.1.22). Catalysed by cystathionine beta-synthase: DB32_001683.

[Adenine ribonucleotide biosynthesis, IMP => ADP,ATP (module M00049, complete in this genome)]
(1) IMP <=> N6-(1,2-Dicarboxyethyl)-AMP. GTP + IMP + L-Aspartate <=> GDP + Orthophosphate + N6-(1,2-Dicarboxyethyl)-AMP (R01135, EC 6.3.4.4). Catalysed by adenylosuccinate synthase: DB32_003595.
(2) N6-(1,2-Dicarboxyethyl)-AMP <=> AMP. N6-(1,2-Dicarboxyethyl)-AMP <=> Fumarate + AMP (R01083, EC 4.3.2.2). Catalysed by adenylosuccinate lyase: DB32_002670.
(3) AMP <=> ADP. ATP + AMP <=> 2 ADP (R00127, EC 2.7.4.3). Catalysed by adenylate kinase: DB32_007771.
(4) ADP <=> ATP. ATP + NDP <=> ADP + Nucleoside triphosphate (R00331, EC 2.7.4.6). Catalysed by nucleoside-diphosphate kinase: DB32_003682.

[CMP-KDO biosynthesis, ribulose-5P => CMP-KDO (module M00063, complete in this genome)]
(1) D-Ribulose 5-phosphate <=> D-Arabinose 5-phosphate. D-Arabinose 5-phosphate <=> D-Ribulose 5-phosphate (R01530, EC 5.3.1.13). Catalysed by arabinose-5-phosphate isomerase: DB32_006801.
(2) D-Arabinose 5-phosphate <=> 3-Deoxy-D-manno-octulosonate 8-phosphate. 3-Deoxy-D-manno-octulosonate 8-phosphate + Orthophosphate <=> Phosphoenolpyruvate + D-Arabinose 5-phosphate + H2O (R03254, EC 2.5.1.55). Catalysed by 2-dehydro-3-deoxyphosphooctonate aldolase (KDO 8-P synthase): DB32_006807.
(3) 3-Deoxy-D-manno-octulosonate 8-phosphate <=> 3-Deoxy-D-manno-octulosonate. 3-Deoxy-D-manno-octulosonate 8-phosphate + H2O <=> 3-Deoxy-D-manno-octulosonate + Orthophosphate (R03350, EC 3.1.3.45). Catalysed by 3-deoxy-D-manno-octulosonate 8-phosphate phosphatase (KDO 8-P phosphatase): DB32_006808.
(4) 3-Deoxy-D-manno-octulosonate <=> CMP-3-deoxy-D-manno-octulosonate. CTP + 3-Deoxy-D-manno-octulosonate <=> Diphosphate + CMP-3-deoxy-D-manno-octulosonate (R03351, EC 2.7.7.38). Catalysed by 3-deoxy-manno-octulosonate cytidylyltransferase (CMP-KDO synthetase): DB32_006809.

[C1-unit interconversion, prokaryotes (module M00140, complete in this genome)]
(1) Tetrahydrofolate <=> 5,10-Methylenetetrahydrofolate. 5,10-Methylenetetrahydrofolate + Glycine + H2O <=> Tetrahydrofolate + L-Serine (R00945, EC 2.1.2.1). Catalysed by glycine hydroxymethyltransferase: DB32_004249.
(2) 5,10-Methylenetetrahydrofolate <=> 5,10-Methenyltetrahydrofolate. 5,10-Methylenetetrahydrofolate + NADP+ <=> 5,10-Methenyltetrahydrofolate + NADPH (R01220, EC 1.5.1.5). Catalysed by methylenetetrahydrofolate dehydrogenase (NADP+) / methenyltetrahydrofolate cyclohydrolase: DB32_003729.
(3) 5,10-Methenyltetrahydrofolate <=> 10-Formyltetrahydrofolate. 5,10-Methenyltetrahydrofolate + H2O <=> 10-Formyltetrahydrofolate + H+ (R01655, EC 3.5.4.9). Catalysed by methylenetetrahydrofolate dehydrogenase (NADP+) / methenyltetrahydrofolate cyclohydrolase: DB32_003729.
(4) 10-Formyltetrahydrofolate <=> Tetrahydrofolate. Tetrahydrofolate + Formate + ATP <=> ADP + Orthophosphate + 10-Formyltetrahydrofolate (R00943, EC 6.3.4.3). Catalysed by formate--tetrahydrofolate ligase: DB32_005249.

[Glycine cleavage system (module M00621, complete in this genome)]
(1) Glycine + Lipoylprotein <=> [Protein]-S8-aminomethyldihydrolipoyllysine + CO2 (R03425, EC 1.4.4.2). Catalysed by glycine cleavage system P protein (glycine dehydrogenase) subunit 1: DB32_005158; glycine cleavage system P protein (glycine dehydrogenase) subunit 2: DB32_008691.
(2) [Protein]-S8-aminomethyldihydrolipoyllysine + Tetrahydrofolate <=> Dihydrolipoylprotein + 5,10-Methylenetetrahydrofolate + Ammonia (R04125, EC 2.1.2.10). Catalysed by glycine cleavage system T protein (aminomethyltransferase): DB32_005156.
(3) Dihydrolipoylprotein <=> Lipoylprotein. Dihydrolipoylprotein + NAD+ <=> Lipoylprotein + NADH + H+ (R03815, EC 1.8.1.4). Catalysed by dihydrolipoyl dehydrogenase: DB32_005885.
(4) From the substrate of step 2: Glycine + Tetrahydrofolate <=> Ammonia + 5,10-Methylenetetrahydrofolate. Glycine + Tetrahydrofolate + NAD+ <=> 5,10-Methylenetetrahydrofolate + Ammonia + CO2 + NADH + H+ (R01221, EC 1.4.1.27). Catalysed by glycine cleavage system P protein (glycine dehydrogenase) subunit 1: DB32_005158; glycine cleavage system P protein (glycine dehydrogenase) subunit 2: DB32_008691; dihydrolipoyl dehydrogenase: DB32_005885; glycine cleavage system T protein (aminomethyltransferase): DB32_005156; glycine cleavage system H protein: DB32_005157.

[Leucine biosynthesis, 2-oxoisovalerate => 2-oxoisocaproate (module M00432, complete in this genome)]
(1) 3-Methyl-2-oxobutanoic acid + Acetyl-CoA <=> alpha-Isopropylmalate. alpha-Isopropylmalate + CoA <=> Acetyl-CoA + 3-Methyl-2-oxobutanoic acid + H2O (R01213, EC 2.3.3.13). Catalysed by 2-isopropylmalate synthase: DB32_005206, DB32_005209.
(2) alpha-Isopropylmalate => (2R,3S)-3-Isopropylmalate. alpha-Isopropylmalate <=> 2-Isopropylmaleate + H2O (R03968, EC 4.2.1.33). Catalysed by 3-isopropylmalate/(R)-2-methylmalate dehydratase large subunit: DB32_004946, DB32_005208; 3-isopropylmalate/(R)-2-methylmalate dehydratase small subunit: DB32_005207. Then: (2R,3S)-3-Isopropylmalate <=> 2-Isopropylmaleate + H2O (R04001, EC 4.2.1.33). Catalysed by 3-isopropylmalate/(R)-2-methylmalate dehydratase large subunit: DB32_004946, DB32_005208; 3-isopropylmalate/(R)-2-methylmalate dehydratase small subunit: DB32_005207.
(3) (2R,3S)-3-Isopropylmalate <=> 4-Methyl-2-oxopentanoate. (2R,3S)-3-Isopropylmalate + NAD+ <=> (2S)-2-Isopropyl-3-oxosuccinate + NADH + H+ (R04426, EC 1.1.1.85). Catalysed by 3-isopropylmalate dehydrogenase: DB32_001708, DB32_005205. Then: 4-Methyl-2-oxopentanoate + CO2 <=> (2S)-2-Isopropyl-3-oxosuccinate (R01652). Non-enzymatic.

[Fatty acid biosynthesis, initiation (module M00082, complete in this genome)]
(1) Acetyl-CoA <=> Malonyl-CoA. ATP + Acetyl-CoA + HCO3- <=> ADP + Orthophosphate + Malonyl-CoA (R00742, EC 6.4.1.2). Catalysed by acetyl-CoA carboxylase, biotin carboxylase subunit: DB32_003311, DB32_004726, DB32_005188; acetyl-CoA carboxylase carboxyl transferase subunit alpha: DB32_004500; acetyl-CoA carboxylase carboxyl transferase subunit beta: DB32_003326; acetyl-CoA carboxylase biotin carboxyl carrier protein: DB32_003312, DB32_004728.
(2) Malonyl-CoA <=> Malonyl-[acyl-carrier protein]. Malonyl-CoA + Acyl-carrier protein <=> CoA + Malonyl-[acyl-carrier protein] (R01626, EC 2.3.1.39). Catalysed by [acyl-carrier-protein] S-malonyltransferase: DB32_001415, DB32_002924.
(3) From the substrate of step 1: Acetyl-CoA <=> Acetyl-[acyl-carrier protein]. Reaction R01624. No gene is listed for this step.
(4) Acetyl-[acyl-carrier protein] + Malonyl-[acyl-carrier protein] <=> Acetoacetyl-[acp]. Reaction R04355 (DB32_008340, DB32_000279, DB32_000657, DB32_001409, DB32_003889, DB32_004657, DB32_004662), as in step 1 of module M00083.
Alternative to steps 3-4: Acetyl-CoA + Malonyl-[acyl-carrier protein] <=> Acetoacetyl-[acp]. Acetyl-CoA + Malonyl-[acyl-carrier protein] <=> Acetoacetyl-[acp] + CoA + CO2 (R10707, EC 2.3.1.180). Catalysed by 3-oxoacyl-[acyl-carrier-protein] synthase III: DB32_001141, DB32_003116, DB32_007188, DB32_007931, DB32_008367.

[dTDP-L-Rha biosynthesis, Glc-1P => dTDP-L-Rha (module M00793, complete in this genome)]
(1) D-Glucose 1-phosphate <=> dTDP-glucose. dTTP + D-Glucose 1-phosphate <=> Diphosphate + dTDP-glucose (R02328, EC 2.7.7.24). Catalysed by glucose-1-phosphate thymidylyltransferase: DB32_004321.
(2) dTDP-glucose <=> dTDP-4-oxo-6-deoxy-D-glucose. dTDP-glucose <=> dTDP-4-oxo-6-deoxy-D-glucose + H2O (R06513, EC 4.2.1.46). Catalysed by dTDP-glucose 4,6-dehydratase: DB32_004322.
(3) dTDP-4-oxo-6-deoxy-D-glucose <=> dTDP-4-dehydro-beta-L-rhamnose (R06514, EC 5.1.3.13). Catalysed by dTDP-4-dehydrorhamnose 3,5-epimerase: DB32_004320.
(4) dTDP-4-dehydro-beta-L-rhamnose <=> dTDP-L-rhamnose. dTDP-L-rhamnose + NADP+ <=> dTDP-4-dehydro-beta-L-rhamnose + NADPH + H+ (R02777, EC 1.1.1.133). Catalysed by dTDP-4-dehydrorhamnose reductase: DB32_004319.

[Lipoic acid biosynthesis, plants and bacteria, octanoyl-ACP => dihydrolipoyl-E2/H (module M00881, complete in this genome)]
(1) Octanoyl-[acp] <=> [Lipoyl-carrier protein E2]-N6-octanoyl-L-lysine. Octanoyl-[acp] + Lipoyl-carrier protein E2 <=> [Lipoyl-carrier protein E2]-N6-octanoyl-L-lysine + Acyl-carrier protein (R12427, EC 2.3.1.181). Catalysed by lipoyl(octanoyl) transferase: DB32_005888.
(2) [Lipoyl-carrier protein E2]-N6-octanoyl-L-lysine <=> Enzyme N6-(dihydrolipoyl)lysine. [Lipoyl-carrier protein E2]-N6-octanoyl-L-lysine + [Fe-S] cluster scaffold protein carrying a [4Fe-4S]2+ cluster + 2 S-Adenosyl-L-methionine + 2 Reduced [2Fe-2S] ferredoxin + 8 H+ <=> Enzyme N6-(dihydrolipoyl)lysine + [Fe-S] cluster scaffold protein + 2 Hydrogen sulfide + 4 Fe2+ + 2 L-Methionine + 2 5'-Deoxyadenosine + 2 Oxidized [2Fe-2S] ferredoxin (R12423, EC 2.8.1.8). Catalysed by lipoyl synthase: DB32_000888.
(3) From the substrate of step 1: Octanoyl-[acp] <=> [Glycine cleavage system H]-N6-octanoyl-L-lysine. Octanoyl-[acp] + Glycine cleavage system H <=> [Glycine cleavage system H]-N6-octanoyl-L-lysine + Acyl-carrier protein (R12428, EC 2.3.1.181). Catalysed by lipoyl(octanoyl) transferase: DB32_005888.
(4) [Glycine cleavage system H]-N6-octanoyl-L-lysine <=> Dihydrolipoylprotein. [Glycine cleavage system H]-N6-octanoyl-L-lysine + [Fe-S] cluster scaffold protein carrying a [4Fe-4S]2+ cluster + 2 S-Adenosyl-L-methionine + 2 Reduced [2Fe-2S] ferredoxin + 8 H+ <=> Dihydrolipoylprotein + [Fe-S] cluster scaffold protein + 2 Hydrogen sulfide + 4 Fe2+ + 2 L-Methionine + 2 5'-Deoxyadenosine + 2 Oxidized [2Fe-2S] ferredoxin (R12424, EC 2.8.1.8). Catalysed by lipoyl synthase: DB32_000888.

[C10-C20 isoprenoid biosynthesis, bacteria (module M00364, complete in this genome)]
(1) Dimethylallyl diphosphate + Isopentenyl diphosphate <=> Geranyl diphosphate. Dimethylallyl diphosphate + Isopentenyl diphosphate <=> Diphosphate + Geranyl diphosphate (R01658, EC 2.5.1.1). Catalysed by geranylgeranyl diphosphate synthase, type I: DB32_000808.
(2) Geranyl diphosphate + Isopentenyl diphosphate <=> trans,trans-Farnesyl diphosphate. Geranyl diphosphate + Isopentenyl diphosphate <=> Diphosphate + trans,trans-Farnesyl diphosphate (R02003, EC 2.5.1.10). Catalysed by geranylgeranyl diphosphate synthase, type I: DB32_000808.
(3) trans,trans-Farnesyl diphosphate + Isopentenyl diphosphate <=> Geranylgeranyl diphosphate. trans,trans-Farnesyl diphosphate + Isopentenyl diphosphate <=> Diphosphate + Geranylgeranyl diphosphate (R02061, EC 2.5.1.29). Catalysed by geranylgeranyl diphosphate synthase, type I: DB32_000808.

[Proline biosynthesis, glutamate => proline (module M00015, complete in this genome)]
(1) L-Glutamate <=> L-Glutamyl 5-phosphate. ATP + L-Glutamate <=> ADP + L-Glutamyl 5-phosphate (R00239, EC 2.7.2.11). Catalysed by glutamate 5-kinase: DB32_003938.
(2) L-Glutamyl 5-phosphate <=> L-Glutamate 5-semialdehyde. L-Glutamate 5-semialdehyde + Orthophosphate + NADP+ <=> L-Glutamyl 5-phosphate + NADPH + H+ (R03313, EC 1.2.1.41). Catalysed by glutamate-5-semialdehyde dehydrogenase: DB32_003811.
(3) L-Glutamate 5-semialdehyde <=> (S)-1-Pyrroline-5-carboxylate. L-Glutamate 5-semialdehyde <=> (S)-1-Pyrroline-5-carboxylate + H2O (R03314). Non-enzymatic.
(4) (S)-1-Pyrroline-5-carboxylate <=> L-Proline. L-Proline + NADP+ <=> (S)-1-Pyrroline-5-carboxylate + NADPH + H+ (R01251, EC 1.5.1.2). Catalysed by pyrroline-5-carboxylate reductase: DB32_002326.

[Acylglycerol degradation (module M00098, complete in this genome)]
(1) Triacylglycerol <=> 1,2-Diacyl-sn-glycerol. Triacylglycerol + H2O <=> 1,2-Diacyl-sn-glycerol + Fatty acid (R02250, EC 3.1.1.3). Catalysed by triacylglycerol lipase: DB32_001994, DB32_004521.
(2) 1,2-Diacyl-sn-glycerol <=> 1-Acylglycerol. 1,2-Diacyl-sn-glycerol + H2O <=> 1-Acylglycerol + Fatty acid (R02687, EC 3.1.1.3). Catalysed by triacylglycerol lipase: DB32_001994, DB32_004521.
(3) 1-Acylglycerol <=> Glycerol. 1-Acylglycerol + H2O <=> Glycerol + Fatty acid (R01351, EC 3.1.1.23). Catalysed by acylglycerol lipase: DB32_001566, DB32_001723.

[UDP-Glc biosynthesis, Glc => UDP-Glc (module M00549, complete in this genome)]
(1) alpha-D-Glucose <=> alpha-D-Glucose 6-phosphate. Reaction R01786 (DB32_004775), as in step 1 of module M00001.
(2) alpha-D-Glucose 6-phosphate <=> D-Glucose 1-phosphate. D-Glucose 1-phosphate <=> alpha-D-Glucose 6-phosphate (R00959, EC 5.4.2.2). Catalysed by phosphomannomutase / phosphoglucomutase: DB32_003848.
(3) D-Glucose 1-phosphate <=> UDP-glucose. UTP + D-Glucose 1-phosphate <=> Diphosphate + UDP-glucose (R00289, EC 2.7.7.9). Catalysed by UTP--glucose-1-phosphate uridylyltransferase: DB32_003864.

[Assimilatory nitrate reduction, nitrate => ammonia (module M00531, complete in this genome)]
(1) Nitrate <=> Nitrite. Nitrite + Acceptor + H2O <=> Nitrate + Reduced acceptor (R00798, EC 1.7.99.-). Catalysed by assimilatory nitrate reductase catalytic subunit: DB32_006556.
(2) Nitrite <=> Ammonia. Ammonia + 3 NAD+ + 2 H2O <=> Nitrite + 3 NADH + 3 H+ (R00787, EC 1.7.1.4). Catalysed by nitrite reductase [NAD(P)H] small subunit: DB32_006555; nitrite reductase [NAD(P)H] large subunit: DB32_006554, DB32_006557. Alternatively: Ammonia + 3 NADP+ + 2 H2O <=> Nitrite + 3 NADPH + 3 H+ (R00789, EC 1.7.1.4). Catalysed by nitrite reductase [NAD(P)H] small subunit: DB32_006555; nitrite reductase [NAD(P)H] large subunit: DB32_006554, DB32_006557.

[Phosphatidylcholine (PC) biosynthesis, PE => PC (module M00091, complete in this genome)]
(1) Phosphatidylethanolamine <=> Phosphatidyl-N-methylethanolamine. S-Adenosyl-L-methionine + Phosphatidylethanolamine <=> S-Adenosyl-L-homocysteine + Phosphatidyl-N-methylethanolamine (R02056, EC 2.1.1.17). Catalysed by phosphatidylethanolamine/phosphatidyl-N-methylethanolamine N-methyltransferase: DB32_002419.
(2) Phosphatidyl-N-methylethanolamine <=> Phosphatidyl-N-dimethylethanolamine. S-Adenosyl-L-methionine + Phosphatidyl-N-methylethanolamine <=> S-Adenosyl-L-homocysteine + Phosphatidyl-N-dimethylethanolamine (R03424, EC 2.1.1.71). Catalysed by phosphatidylethanolamine/phosphatidyl-N-methylethanolamine N-methyltransferase: DB32_002419.
(3) Phosphatidyl-N-dimethylethanolamine <=> Phosphatidylcholine. S-Adenosyl-L-methionine + Phosphatidyl-N-dimethylethanolamine <=> S-Adenosyl-L-homocysteine + Phosphatidylcholine (R01320, EC 2.1.1.71). Catalysed by phosphatidylethanolamine/phosphatidyl-N-methylethanolamine N-methyltransferase: DB32_002419.

[Phosphatidylethanolamine (PE) biosynthesis, PA => PS => PE (module M00093, complete in this genome)]
(1) Phosphatidate <=> CDP-diacylglycerol. CTP + Phosphatidate <=> Diphosphate + CDP-diacylglycerol (R01799, EC 2.7.7.41). Catalysed by phosphatidate cytidylyltransferase: DB32_008601.
(2) CDP-diacylglycerol <=> Phosphatidylserine. CDP-diacylglycerol + L-Serine <=> CMP + Phosphatidylserine (R01800, EC 2.7.8.8). Catalysed by CDP-diacylglycerol---serine O-phosphatidyltransferase: DB32_000885, DB32_006669.
(3) Phosphatidylserine <=> Phosphatidylethanolamine. Phosphatidylserine <=> Phosphatidylethanolamine + CO2 (R02055, EC 4.1.1.65). Catalysed by phosphatidylserine decarboxylase: DB32_002822.

[Arginine biosynthesis, ornithine => arginine (module M00844, complete in this genome)]
(1) Carbamoyl phosphate + L-Ornithine <=> L-Citrulline. Carbamoyl phosphate + L-Ornithine <=> Orthophosphate + L-Citrulline (R01398, EC 2.1.3.3). Catalysed by ornithine carbamoyltransferase: DB32_006394.
(2) L-Citrulline + L-Aspartate <=> N-(L-Arginino)succinate. ATP + L-Citrulline + L-Aspartate <=> AMP + Diphosphate + N-(L-Arginino)succinate (R01954, EC 6.3.4.5). Catalysed by argininosuccinate synthase: DB32_002103.
(3) N-(L-Arginino)succinate <=> L-Arginine + Fumarate. N-(L-Arginino)succinate <=> Fumarate + L-Arginine (R01086, EC 4.3.2.1). Catalysed by argininosuccinate lyase: DB32_003456.

[GDP-Man biosynthesis, Fru-6P => GDP-Man (module M01000, complete in this genome)]
(1) D-Fructose 6-phosphate <=> D-Mannose 6-phosphate. D-Mannose 6-phosphate <=> D-Fructose 6-phosphate (R00772, EC 5.3.1.8). Catalysed by mannose-6-phosphate isomerase: DB32_002949.
(2) D-Mannose 6-phosphate <=> D-Mannose 1-phosphate (R01818, EC 5.4.2.8). Catalysed by phosphomannomutase: DB32_005742; phosphomannomutase / phosphoglucomutase: DB32_003848.
(3) D-Mannose 1-phosphate <=> GDP-mannose. GTP + D-Mannose 1-phosphate <=> Diphosphate + GDP-mannose (R00885, EC 2.7.7.13). Catalysed by mannose-1-phosphate guanylyltransferase: DB32_004118; mannose-1-phosphate guanylyltransferase: DB32_003849.

[Cysteine biosynthesis, serine => cysteine (module M00021, complete in this genome)]
(1) L-Serine <=> O-Acetyl-L-serine. L-Serine + Acetyl-CoA <=> O-Acetyl-L-serine + CoA (R00586, EC 2.3.1.30). Catalysed by serine O-acetyltransferase: DB32_003078.
(2) O-Acetyl-L-serine + Hydrogen sulfide <=> L-Cysteine. O-Acetyl-L-serine + Hydrogen sulfide <=> L-Cysteine + Acetate (R00897, EC 2.5.1.47). Catalysed by cysteine synthase: DB32_003964, DB32_005101, DB32_006298.

[Glutathione biosynthesis, glutamate => glutathione (module M00118, complete in this genome)]
(1) L-Glutamate <=> gamma-L-Glutamyl-L-cysteine. ATP + L-Glutamate + L-Cysteine <=> ADP + Orthophosphate + gamma-L-Glutamyl-L-cysteine (R00894, EC 6.3.2.2). Catalysed by glutamate---cysteine ligase: DB32_005260.
(2) gamma-L-Glutamyl-L-cysteine <=> Glutathione. ATP + gamma-L-Glutamyl-L-cysteine + Glycine <=> ADP + Orthophosphate + Glutathione (R00497, EC 6.3.2.3). Catalysed by glutathione synthase: DB32_008485.

[UDP-Gal biosynthesis, Gal => UDP-Gal (module M00554, complete in this genome)]
(1) alpha-D-Galactose <=> alpha-D-Galactose 1-phosphate. ATP + alpha-D-Galactose <=> ADP + alpha-D-Galactose 1-phosphate (R01092, EC 2.7.1.6). Catalysed by galactokinase: DB32_000989.
(2) alpha-D-Galactose 1-phosphate <=> UDP-alpha-D-galactose. UDP-glucose + alpha-D-Galactose 1-phosphate <=> D-Glucose 1-phosphate + UDP-alpha-D-galactose (R00955, EC 2.7.7.12). Catalysed by UDPglucose--hexose-1-phosphate uridylyltransferase: DB32_000789, DB32_000988.

[Proline degradation, proline => glutamate (module M00970, complete in this genome)]
(1) L-Proline <=> (S)-1-Pyrroline-5-carboxylate. L-Proline + Quinone <=> (S)-1-Pyrroline-5-carboxylate + Hydroquinone (R01253, EC 1.5.5.2). Catalysed by RHH-type transcriptional regulator, proline utilization regulon repressor / proline dehydrogenase / delta 1-pyrroline-5-carboxylate dehydrogenase: DB32_006595.
(2) (S)-1-Pyrroline-5-carboxylate <=> L-Glutamate 5-semialdehyde. L-Glutamate 5-semialdehyde <=> (S)-1-Pyrroline-5-carboxylate + H2O (R03314). Non-enzymatic.
(3) L-Glutamate 5-semialdehyde <=> L-Glutamate. L-Glutamate 5-semialdehyde + NADP+ + H2O <=> L-Glutamate + NADPH + H+ (R13148, EC 1.2.1.88). Catalysed by 1-pyrroline-5-carboxylate dehydrogenase: DB32_002408; RHH-type transcriptional regulator, proline utilization regulon repressor / proline dehydrogenase / delta 1-pyrroline-5-carboxylate dehydrogenase: DB32_006595.

[UDP-GlcA/GalA biosynthesis, UDP-Glc => UDP-GlcA => UDP-GalA (module M00999, complete in this genome)]
(1) UDP-glucose <=> UDP-glucuronate. UDP-glucose + H2O + 2 NAD+ <=> UDP-glucuronate + 2 NADH + 2 H+ (R00286, EC 1.1.1.22). Catalysed by UDPglucose 6-dehydrogenase: DB32_004133.
(2) UDP-glucuronate <=> UDP-D-galacturonate (R01385, EC 5.1.3.6). Catalysed by UDP-glucuronate 4-epimerase: DB32_004135.

[UDP-Galf biosynthesis, UDP-Glc => UDP-Galf (module M01004, complete in this genome)]
(1) UDP-glucose <=> UDP-alpha-D-galactose (R00291, EC 5.1.3.2). Catalysed by UDP-glucose 4-epimerase: DB32_003149, DB32_005686, DB32_006581, DB32_008904.
(2) UDP-alpha-D-galactose <=> UDP-alpha-D-galactofuranose (R00505, EC 5.4.99.9). Catalysed by UDP-galactopyranose mutase: DB32_000991, DB32_006572.

[Tetrahydrofolate biosynthesis, GTP => THF (module M00126, partly present)]
(1) GTP <=> Formamidopyrimidine nucleoside triphosphate. GTP + H2O <=> Formamidopyrimidine nucleoside triphosphate (R00428, EC 3.5.4.16). Catalysed by GTP cyclohydrolase IA: DB32_007821.
(2) Formamidopyrimidine nucleoside triphosphate <=> 2,5-Diaminopyrimidine nucleoside triphosphate. Formamidopyrimidine nucleoside triphosphate + H2O <=> 2,5-Diaminopyrimidine nucleoside triphosphate + Formate (R05046, EC 3.5.4.16). Catalysed by GTP cyclohydrolase IA: DB32_007821.
(3) 2,5-Diaminopyrimidine nucleoside triphosphate <=> 2,5-Diamino-6-(5'-triphosphoryl-3',4'-trihydroxy-2'-oxopentyl)-amino-4-oxopyrimidine (R05048, EC 3.5.4.16). Catalysed by GTP cyclohydrolase IA: DB32_007821.
(4) 2,5-Diamino-6-(5'-triphosphoryl-3',4'-trihydroxy-2'-oxopentyl)-amino-4-oxopyrimidine <=> 7,8-Dihydroneopterin 3'-triphosphate. 7,8-Dihydroneopterin 3'-triphosphate + H2O <=> 2,5-Diamino-6-(5'-triphosphoryl-3',4'-trihydroxy-2'-oxopentyl)-amino-4-oxopyrimidine (R04639, EC 3.5.4.16). Catalysed by GTP cyclohydrolase IA: DB32_007821.
(5) 7,8-Dihydroneopterin 3'-triphosphate <=> Dihydroneopterin phosphate. Reaction R04638. No gene is listed for this step.
(6) Dihydroneopterin phosphate <=> 7,8-Dihydroneopterin. Reaction R04621. No gene is listed for this step.
Alternative to steps 5-6: 7,8-Dihydroneopterin 3'-triphosphate <=> 7,8-Dihydroneopterin. 7,8-Dihydroneopterin 3'-triphosphate + 3 H2O <=> 7,8-Dihydroneopterin + 3 Orthophosphate (R04620, EC 3.1.3.1). Catalysed by alkaline phosphatase D: DB32_001234, DB32_004419, DB32_006901, DB32_007947.
(7) 7,8-Dihydroneopterin <=> 6-(Hydroxymethyl)-7,8-dihydropterin. Reaction R03504. No gene is listed for this step.
(8) 6-(Hydroxymethyl)-7,8-dihydropterin <=> 6-Hydroxymethyl-7,8-dihydropterin diphosphate. ATP + 6-(Hydroxymethyl)-7,8-dihydropterin <=> AMP + 6-Hydroxymethyl-7,8-dihydropterin diphosphate (R03503, EC 2.7.6.3). Catalysed by 2-amino-4-hydroxy-6-hydroxymethyldihydropteridine diphosphokinase: DB32_000018.
(9) From the product of step 7: 6-(Hydroxymethyl)-7,8-dihydropterin <=> Dihydropteroate. 6-(Hydroxymethyl)-7,8-dihydropterin + 4-Aminobenzoate <=> Dihydropteroate + H2O (R03066, EC 2.5.1.15). Catalysed by dihydropteroate synthase: DB32_004753.
(10) From the product of step 8: 6-Hydroxymethyl-7,8-dihydropterin diphosphate <=> Dihydropteroate. 6-Hydroxymethyl-7,8-dihydropterin diphosphate + 4-Aminobenzoate <=> Diphosphate + Dihydropteroate (R03067, EC 2.5.1.15). Catalysed by dihydropteroate synthase: DB32_004753.
(11) Dihydropteroate <=> Dihydrofolate. ATP + Dihydropteroate + L-Glutamate <=> ADP + Orthophosphate + Dihydrofolate (R02237, EC 6.3.2.12, 6.3.2.17). Catalysed by dihydrofolate synthase / folylpolyglutamate synthase: DB32_003327.
(12) Dihydrofolate <=> Tetrahydrofolate. Tetrahydrofolate + NAD+ <=> Dihydrofolate + NADH + H+ (R00936, EC 1.5.1.3). Catalysed by dihydrofolate reductase: DB32_001078. Alternatively: Tetrahydrofolate + NADP+ <=> Dihydrofolate + NADPH + H+ (R00939, EC 1.5.1.3). Catalysed by dihydrofolate reductase: DB32_001078.

[Reductive citrate cycle (Arnon-Buchanan cycle) (module M00173, partly present)]
(1) Acetyl-CoA <=> Pyruvate. Reaction R01196 or R10866. No gene is listed for this step.
(2) Pyruvate <=> Phosphoenolpyruvate. ATP + Pyruvate + H2O <=> AMP + Phosphoenolpyruvate + Orthophosphate (R00199, EC 2.7.9.2). Catalysed by pyruvate, water dikinase: DB32_006869. Alternatively: ATP + Pyruvate + Orthophosphate <=> AMP + Phosphoenolpyruvate + Diphosphate (R00206, EC 2.7.9.1). Catalysed by pyruvate, orthophosphate dikinase: DB32_000604, DB32_003748.
(3) Phosphoenolpyruvate <=> Oxaloacetate. Orthophosphate + Oxaloacetate <=> H2O + Phosphoenolpyruvate + CO2 (R00345, EC 4.1.1.31). Catalysed by phosphoenolpyruvate carboxylase: DB32_003072.
Alternative to steps 2-3: Pyruvate <=> Oxaloacetate. ATP + Pyruvate + HCO3- <=> ADP + Orthophosphate + Oxaloacetate (R00344, EC 6.4.1.1). Catalysed by pyruvate carboxylase: DB32_005317.
(4) Oxaloacetate <=> (S)-Malate. Reaction R00342 (DB32_003679), as in step 10 of module M00009.
(5) (S)-Malate <=> Fumarate. Reaction R01082 (DB32_004722, DB32_004719), as in step 9 of module M00009.
(6) Fumarate <=> Succinate. Reaction R02164 (DB32_005587, DB32_005588, DB32_002692, DB32_005586), as in step 8 of module M00009.
(7) Succinate <=> Succinyl-CoA. Reaction R00405 (DB32_003681, DB32_003680), as in step 7 of module M00009.
(8) Succinyl-CoA <=> 2-Oxoglutarate. Reaction R01197. No gene is listed for this step.
(9) 2-Oxoglutarate <=> Isocitrate. Reaction R00267 (DB32_003678), as in step 3 of module M00009.
(10) Isocitrate <=> cis-Aconitate. Reaction R01900 (DB32_003399), as in step 2 of module M00009.
(11) cis-Aconitate <=> Citrate. Reaction R01325 (DB32_003399), as in step 2 of module M00009.
(12) Citrate <=> (3S)-Citryl-CoA. Reaction R01322. No gene is listed for this step.
(13) (3S)-Citryl-CoA <=> Oxaloacetate + Acetyl-CoA. Reaction R00354. No gene is listed for this step.

[Heme biosynthesis, plants and bacteria, glutamate => heme (module M00121, partly present)]
(1) L-Glutamate <=> L-Glutamyl-tRNA(Glu). tRNA(Glu) + L-Glutamate + ATP <=> L-Glutamyl-tRNA(Glu) + Diphosphate + AMP (R05578, EC 6.1.1.17). Catalysed by glutamyl-tRNA synthetase: DB32_000470, DB32_001908.
(2) L-Glutamyl-tRNA(Glu) <=> (S)-4-Amino-5-oxopentanoate. L-Glutamyl-tRNA(Glu) + NADPH + H+ <=> (S)-4-Amino-5-oxopentanoate + tRNA(Glu) + NADP+ (R04109, EC 1.2.1.70). Catalysed by glutamyl-tRNA reductase: DB32_006180.
(3) (S)-4-Amino-5-oxopentanoate <=> 5-Aminolevulinate. 5-Aminolevulinate <=> (S)-4-Amino-5-oxopentanoate (R02272, EC 5.4.3.8). Catalysed by glutamate-1-semialdehyde 2,1-aminomutase: DB32_004470.
(4) 5-Aminolevulinate <=> Porphobilinogen. 2 5-Aminolevulinate <=> Porphobilinogen + 2 H2O (R00036, EC 4.2.1.24). Catalysed by porphobilinogen synthase: DB32_004494.
(5) Porphobilinogen <=> Hydroxymethylbilane. 4 Porphobilinogen + H2O <=> Hydroxymethylbilane + 4 Ammonia (R00084, EC 2.5.1.61). Catalysed by hydroxymethylbilane synthase: DB32_006177.
(6) Hydroxymethylbilane <=> Uroporphyrinogen III. Hydroxymethylbilane <=> Uroporphyrinogen III + H2O (R03165, EC 4.2.1.75). Catalysed by uroporphyrinogen III methyltransferase / synthase: DB32_004014.
(7) Uroporphyrinogen III <=> Coproporphyrinogen III. Uroporphyrinogen III <=> Coproporphyrinogen III + 4 CO2 (R03197, EC 4.1.1.37). Catalysed by uroporphyrinogen decarboxylase: DB32_002929.
(8) Coproporphyrinogen III <=> Protoporphyrinogen IX. Reaction R03220 or R06895. No gene is listed for this step.
(9) Protoporphyrinogen IX <=> Protoporphyrin. Protoporphyrinogen IX + 3 Oxygen <=> Protoporphyrin + 3 Hydrogen peroxide (R03222, EC 1.3.3.4). Catalysed by protoporphyrinogen/coproporphyrinogen III oxidase: DB32_002930. Alternatively: Protoporphyrinogen IX + 3 Acceptor <=> Protoporphyrin + 3 Reduced acceptor (R12605, EC 1.3.99.-). Catalysed by protoporphyrinogen IX oxidase: DB32_004715.
(10) Protoporphyrin <=> Heme. Protoporphyrin + Fe2+ <=> Heme + 2 H+ (R00310, EC 4.98.1.1). Catalysed by protoporphyrin/coproporphyrin ferrochelatase: DB32_002538.

[Lysine biosynthesis, succinyl-DAP pathway, aspartate => lysine (module M00016, partly present)]
(1) L-Aspartate <=> 4-Phospho-L-aspartate. ATP + L-Aspartate <=> ADP + 4-Phospho-L-aspartate (R00480, EC 2.7.2.4). Catalysed by aspartate kinase: DB32_003583, DB32_004060.
(2) 4-Phospho-L-aspartate <=> L-Aspartate 4-semialdehyde. L-Aspartate 4-semialdehyde + Orthophosphate + NADP+ <=> 4-Phospho-L-aspartate + NADPH + H+ (R02291, EC 1.2.1.11). Catalysed by aspartate-semialdehyde dehydrogenase: DB32_004264.
(3) L-Aspartate 4-semialdehyde <=> (2S,4S)-4-Hydroxy-2,3,4,5-tetrahydrodipicolinate. L-Aspartate 4-semialdehyde + Pyruvate <=> (2S,4S)-4-Hydroxy-2,3,4,5-tetrahydrodipicolinate + H2O (R10147, EC 4.3.3.7). Catalysed by 4-hydroxy-tetrahydrodipicolinate synthase: DB32_002454.
(4) (2S,4S)-4-Hydroxy-2,3,4,5-tetrahydrodipicolinate <=> 2,3,4,5-Tetrahydrodipicolinate. 2,3,4,5-Tetrahydrodipicolinate + NAD+ + H2O <=> (2S,4S)-4-Hydroxy-2,3,4,5-tetrahydrodipicolinate + NADH + H+ (R04198, EC 1.17.1.8). Catalysed by 4-hydroxy-tetrahydrodipicolinate reductase: DB32_002453. Alternatively: 2,3,4,5-Tetrahydrodipicolinate + NADP+ + H2O <=> (2S,4S)-4-Hydroxy-2,3,4,5-tetrahydrodipicolinate + NADPH + H+ (R04199, EC 1.17.1.8). Catalysed by 4-hydroxy-tetrahydrodipicolinate reductase: DB32_002453.
(5) 2,3,4,5-Tetrahydrodipicolinate <=> N-Succinyl-2-L-amino-6-oxoheptanedioate. Succinyl-CoA + 2,3,4,5-Tetrahydrodipicolinate + H2O <=> CoA + N-Succinyl-2-L-amino-6-oxoheptanedioate (R04365, EC 2.3.1.117). Catalysed by 2,3,4,5-tetrahydropyridine-2,6-dicarboxylate N-succinyltransferase: DB32_003858.
(6) N-Succinyl-2-L-amino-6-oxoheptanedioate <=> N-Succinyl-LL-2,6-diaminoheptanedioate. N-Succinyl-LL-2,6-diaminoheptanedioate + 2-Oxoglutarate <=> N-Succinyl-2-L-amino-6-oxoheptanedioate + L-Glutamate (R04475, EC 2.6.1.17). Catalysed by acetylornithine/N-succinyldiaminopimelate aminotransferase: DB32_006395; N-succinyldiaminopimelate aminotransferase: DB32_005226.
(7) N-Succinyl-LL-2,6-diaminoheptanedioate <=> LL-2,6-Diaminoheptanedioate. Reaction R02734. No gene is listed for this step.
(8) LL-2,6-Diaminoheptanedioate <=> meso-2,6-Diaminoheptanedioate (R02735, EC 5.1.1.7). Catalysed by diaminopimelate epimerase: DB32_007106.
(9) meso-2,6-Diaminoheptanedioate <=> L-Lysine. meso-2,6-Diaminoheptanedioate <=> L-Lysine + CO2 (R00451, EC 4.1.1.20). Catalysed by diaminopimelate decarboxylase: DB32_003457.

[Menaquinone biosynthesis, chorismate (+ polyprenyl-PP) => menaquinol (module M00116, partly present)]
(1) Chorismate <=> Isochorismate (R01717, EC 5.4.4.2). Catalysed by isochorismate synthase: DB32_005871; menaquinone-specific isochorismate synthase: DB32_008590.
(2) Isochorismate <=> 2-Succinyl-5-enolpyruvyl-6-hydroxy-3-cyclohexene-1-carboxylate. Isochorismate + 2-Oxoglutarate <=> 2-Succinyl-5-enolpyruvyl-6-hydroxy-3-cyclohexene-1-carboxylate + CO2 (R08165, EC 2.2.1.9). Catalysed by 2-succinyl-5-enolpyruvyl-6-hydroxy-3-cyclohexene-1-carboxylate synthase: DB32_008589.
(3) 2-Succinyl-5-enolpyruvyl-6-hydroxy-3-cyclohexene-1-carboxylate <=> (1R,6R)-6-Hydroxy-2-succinylcyclohexa-2,4-diene-1-carboxylate. 2-Succinyl-5-enolpyruvyl-6-hydroxy-3-cyclohexene-1-carboxylate <=> (1R,6R)-6-Hydroxy-2-succinylcyclohexa-2,4-diene-1-carboxylate + Pyruvate (R08166, EC 4.2.99.20). Catalysed by 2-succinyl-6-hydroxy-2,4-cyclohexadiene-1-carboxylate synthase: DB32_008588.
